Reactions with no subsystem in Mycobacterium gilvum (strain PYR-GCK) (part 5 of 8)
Subsystem of Path2Models BMID000000141073, a genome-scale metabolic model of Mycobacterium gilvum (strain PYR-GCK). It holds 1015 reactions and 840 genes.

reaction | equation | compartment | EC | gene rule | PMID
MNXR23878_i | H(+) + NADPH + a 3-oxo-myristoyl-[acp] <=> NADP(+) + an (3R)-3-hydroxymyristoyl-[acp] | intracellular | 1.1.1.100 | MetaCyc_GHK8_3700_MONOMER | -
MNXR23879_i | H2O + a trans tetradec-2-enoyl-[acp] <=> an (3R)-3-hydroxymyristoyl-[acp] | intracellular | 4.2.1.59 | MetaCyc_GHK8_15_MONOMER or MetaCyc_GHK8_342_MONOMER or MetaCyc_GHK8_403_MONOMER or MetaCyc_GHK8_436_MONOMER or MetaCyc_GHK8_450_MONOMER or MetaCyc_GHK8_715_MONOMER or MetaCyc_GHK8_1172_MONOMER or MetaCyc_GHK8_1492_MONOMER or MetaCyc_GHK8_1555_MONOMER or MetaCyc_GHK8_1560_MONOMER or MetaCyc_GHK8_1561_MONOMER or MetaCyc_GHK8_1954_MONOMER or MetaCyc_GHK8_2014_MONOMER or MetaCyc_GHK8_2196_MONOMER or MetaCyc_GHK8_2206_MONOMER or MetaCyc_GHK8_2327_MONOMER or MetaCyc_GHK8_2453_MONOMER or MetaCyc_GHK8_2551_MONOMER or MetaCyc_GHK8_2936_MONOMER or MetaCyc_GHK8_3430_MONOMER or MetaCyc_GHK8_3432_MONOMER or MetaCyc_GHK8_3557_MONOMER or MetaCyc_GHK8_4383_MONOMER or MetaCyc_GHK8_4397_MONOMER or MetaCyc_GHK8_4460_MONOMER or MetaCyc_GHK8_4609_MONOMER or MetaCyc_GHK8_4639_MONOMER or MetaCyc_GHK8_4917_MONOMER or MetaCyc_GHK8_5270_MONOMER | -
MNXR19616_i | H(+) + NADPH + a 3-oxoacyl-[acp] <=> NADP(+) + a (3R)-3-hydroxyacyl-[acyl-carrier protein] | intracellular | 1.1.1.100 | MetaCyc_GHK8_3700_MONOMER or MetaCyc_GHK8_15_MONOMER or MetaCyc_GHK8_342_MONOMER or MetaCyc_GHK8_403_MONOMER or MetaCyc_GHK8_413_MONOMER or MetaCyc_GHK8_436_MONOMER or MetaCyc_GHK8_450_MONOMER or MetaCyc_GHK8_715_MONOMER or MetaCyc_GHK8_1172_MONOMER or MetaCyc_GHK8_1492_MONOMER or MetaCyc_GHK8_1555_MONOMER or MetaCyc_GHK8_1560_MONOMER or MetaCyc_GHK8_1561_MONOMER or MetaCyc_GHK8_1565_MONOMER or MetaCyc_GHK8_1954_MONOMER or MetaCyc_GHK8_2014_MONOMER or MetaCyc_GHK8_2196_MONOMER or MetaCyc_GHK8_2206_MONOMER or MetaCyc_GHK8_2327_MONOMER or MetaCyc_GHK8_2453_MONOMER or MetaCyc_GHK8_2551_MONOMER or MetaCyc_GHK8_2936_MONOMER or MetaCyc_GHK8_3430_MONOMER or MetaCyc_GHK8_3432_MONOMER or MetaCyc_GHK8_3557_MONOMER or MetaCyc_GHK8_4383_MONOMER or MetaCyc_GHK8_4397_MONOMER or MetaCyc_GHK8_4417_MONOMER or MetaCyc_GHK8_4460_MONOMER or MetaCyc_GHK8_4609_MONOMER or MetaCyc_GHK8_4639_MONOMER or MetaCyc_GHK8_4917_MONOMER or MetaCyc_GHK8_5270_MONOMER | -
MNXR19611_i | H2O + a trans-2-enoyl-[acyl-carrier protein] <=> a (3R)-3-hydroxyacyl-[acyl-carrier protein] | intracellular | 4.2.1.59 | MetaCyc_GHK8_15_MONOMER or MetaCyc_GHK8_342_MONOMER or MetaCyc_GHK8_403_MONOMER or MetaCyc_GHK8_436_MONOMER or MetaCyc_GHK8_450_MONOMER or MetaCyc_GHK8_715_MONOMER or MetaCyc_GHK8_1172_MONOMER or MetaCyc_GHK8_1492_MONOMER or MetaCyc_GHK8_1555_MONOMER or MetaCyc_GHK8_1560_MONOMER or MetaCyc_GHK8_1561_MONOMER or MetaCyc_GHK8_1954_MONOMER or MetaCyc_GHK8_2014_MONOMER or MetaCyc_GHK8_2196_MONOMER or MetaCyc_GHK8_2206_MONOMER or MetaCyc_GHK8_2327_MONOMER or MetaCyc_GHK8_2453_MONOMER or MetaCyc_GHK8_2551_MONOMER or MetaCyc_GHK8_2936_MONOMER or MetaCyc_GHK8_3430_MONOMER or MetaCyc_GHK8_3432_MONOMER or MetaCyc_GHK8_3557_MONOMER or MetaCyc_GHK8_4383_MONOMER or MetaCyc_GHK8_4397_MONOMER or MetaCyc_GHK8_4460_MONOMER or MetaCyc_GHK8_4609_MONOMER or MetaCyc_GHK8_4639_MONOMER or MetaCyc_GHK8_4917_MONOMER or MetaCyc_GHK8_5270_MONOMER | -
MNXR23876_i | H(+) + NADPH + a trans dodec-2-enoyl-[acp] <=> NADP(+) + a dodecanoyl-[acp] | intracellular | 1.3.1.39 | - | -
MNXR7463_i: Hg:NADP+ oxidoreductase | H(+) + mercury(0) + NADP(+) <=> Hg(2+) + NADPH | intracellular | 1.16.1.1 | MetaCyc_GHK8_3095_MONOMER | -
MNXR23866_i | H(+) + NADPH + a trans hex-2-enoyl-[acp] <=> NADP(+) + a hexanoyl-[acp] | intracellular | 1.3.1.39 | - | -
MNXR23949_i | H(+) + NADH(2-) + a trans hex-2-enoyl-[acp] <=> a hexanoyl-[acp] + NAD(+) | intracellular | 1.3.1.9 | - | -
MNXR63793_i | H(+) + a hexanoyl-[acp] + malonyl-CoA <=> CoA + CO(2) + a 3-oxo-octanoyl-[acp] | intracellular | 2.3.1.41 | MetaCyc_GHK8_406_MONOMER or MetaCyc_GHK8_1173_MONOMER or MetaCyc_GHK8_2721_MONOMER or MetaCyc_GHK8_2725_MONOMER or MetaCyc_GHK8_3426_MONOMER or MetaCyc_GHK8_3427_MONOMER or MetaCyc_GHK8_3429_MONOMER or MetaCyc_GHK8_15_MONOMER or MetaCyc_GHK8_342_MONOMER or MetaCyc_GHK8_403_MONOMER or MetaCyc_GHK8_436_MONOMER or MetaCyc_GHK8_450_MONOMER or MetaCyc_GHK8_715_MONOMER or MetaCyc_GHK8_1172_MONOMER or MetaCyc_GHK8_1492_MONOMER or MetaCyc_GHK8_1555_MONOMER or MetaCyc_GHK8_1560_MONOMER or MetaCyc_GHK8_1561_MONOMER or MetaCyc_GHK8_1954_MONOMER or MetaCyc_GHK8_2014_MONOMER or MetaCyc_GHK8_2196_MONOMER or MetaCyc_GHK8_2206_MONOMER or MetaCyc_GHK8_2327_MONOMER or MetaCyc_GHK8_2453_MONOMER or MetaCyc_GHK8_2551_MONOMER or MetaCyc_GHK8_2566_MONOMER or MetaCyc_GHK8_2810_MONOMER or MetaCyc_GHK8_2936_MONOMER or MetaCyc_GHK8_3430_MONOMER or MetaCyc_GHK8_3432_MONOMER or MetaCyc_GHK8_3557_MONOMER or MetaCyc_GHK8_4383_MONOMER or MetaCyc_GHK8_4397_MONOMER or MetaCyc_GHK8_4460_MONOMER or MetaCyc_GHK8_4609_MONOMER or MetaCyc_GHK8_4639_MONOMER or MetaCyc_GHK8_4917_MONOMER or MetaCyc_GHK8_5270_MONOMER | -
MNXR23868_i | H(+) + NADPH + a 3-oxo-octanoyl-[acp] <=> a (R)-3-hydroxyoctanoyl-[acp] + NADP(+) | intracellular | 1.1.1.100 | MetaCyc_GHK8_3700_MONOMER | -
MNXR20007_i | H2O + a trans oct-2-enoyl-[acp] <=> a (R)-3-hydroxyoctanoyl-[acp] | intracellular | 4.2.1.59 | - | -
MNXR23872_i | H(+) + NADPH + a trans-Δ2-decenoyl-[acp] <=> NADP(+) + a decanoyl-[acp] | intracellular | 1.3.1.39 | - | -
MNXR23862_i | H(+) + NADPH + a crotonyl-[acp] <=> NADP(+) + a butyryl-[acp] | intracellular | 1.3.1.39 | MetaCyc_GHK8_15_MONOMER or MetaCyc_GHK8_342_MONOMER or MetaCyc_GHK8_403_MONOMER or MetaCyc_GHK8_436_MONOMER or MetaCyc_GHK8_450_MONOMER or MetaCyc_GHK8_715_MONOMER or MetaCyc_GHK8_1172_MONOMER or MetaCyc_GHK8_1492_MONOMER or MetaCyc_GHK8_1555_MONOMER or MetaCyc_GHK8_1560_MONOMER or MetaCyc_GHK8_1561_MONOMER or MetaCyc_GHK8_1954_MONOMER or MetaCyc_GHK8_2014_MONOMER or MetaCyc_GHK8_2196_MONOMER or MetaCyc_GHK8_2206_MONOMER or MetaCyc_GHK8_2327_MONOMER or MetaCyc_GHK8_2453_MONOMER or MetaCyc_GHK8_2551_MONOMER or MetaCyc_GHK8_2936_MONOMER or MetaCyc_GHK8_3430_MONOMER or MetaCyc_GHK8_3432_MONOMER or MetaCyc_GHK8_3557_MONOMER or MetaCyc_GHK8_4383_MONOMER or MetaCyc_GHK8_4397_MONOMER or MetaCyc_GHK8_4460_MONOMER or MetaCyc_GHK8_4609_MONOMER or MetaCyc_GHK8_4639_MONOMER or MetaCyc_GHK8_4917_MONOMER or MetaCyc_GHK8_5270_MONOMER | -
MNXR22342_i | H(+) + NADPH + 3-[(3aS,4S,7aS)-7a-methyl-1,5-dioxo-octahydro-1H-inden-4-yl]propanoyl-CoA <=> 5-hydroxy-3-[(3aS,4S,5R,7aS)-7a-methyl-1,5-dioxo-octahydro-1H-inden-4-yl]propanoyl-CoA + NADP(+) | intracellular | 1.1.1.145 | MetaCyc_GHK8_2096_MONOMER | -
MNXR62680_i | AH2 + (2E)-3-[(3aS,4S,5R,7aS)-5-hydroxy-7a-methyl-1-oxo-octahydro-1H-inden-4-yl]prop-2-enoyl-CoA <=> 5-hydroxy-3-[(3aS,4S,5R,7aS)-7a-methyl-1,5-dioxo-octahydro-1H-inden-4-yl]propanoyl-CoA + an oxidized electron acceptor | intracellular | 1.3.99.- | MetaCyc_GHK8_1493_MONOMER | -
MNXR62678_i | 3-oxo-23,24-bisnorchol-4-en-22-oyl-CoA + an oxidized electron acceptor <=> 3-oxo-23,24-bisnorchol-4,17(20)-dien-22-oyl-CoA + AH2 | intracellular | 1.3.99.- | - | -
MNXR22339_i | 3-oxo-23,24-bisnorchol-4,17(20)-dien-22-oyl-CoA + H2O <=> 3-oxo-23,24-bisnorchol-4-en-17-ol-22-oyl-CoA | intracellular | 4.2.1.- | MetaCyc_GHK8_1523_MONOMER | -
MNXR62679_i | androstenedione + propanoyl-CoA <=> 3-oxo-23,24-bisnorchol-4-en-17-ol-22-oyl-CoA | intracellular | 2.3.1.- | MetaCyc_GHK8_1525_MONOMER | -
MNXR62673_i | 3-oxochol-4-en-24-oyl-CoA + an oxidized electron acceptor <=> 3-oxochol-4,22-dien-24-oyl-CoA + AH2 | intracellular | 1.3.99.- | - | -
MNXR22323_i | 3-oxochol-4,22-dien-24-oyl-CoA + H2O <=> 22-hydroxy-3-oxochol-4-en-24-oyl-CoA | intracellular | 4.2.1.- | - | -
MNXR22324_i | H(+) + NADH(2-) + 3,22-dioxochol-4-en-24-oyl-CoA <=> NAD(+) + 22-hydroxy-3-oxochol-4-en-24-oyl-CoA | intracellular | 1.1.1.35 | MetaCyc_GHK8_1709_MONOMER | -
RXN-13872 | NAD(+) <=> cyclic ADP-ribose: C15H20N5O13P2 + nicotinamide | intracellular | - | - | -
MNXR11688_i | H2O + 3-cyanopyridine <=> nicotinamide | intracellular | 4.2.1.84 | MetaCyc_GHK8_1014_MONOMER or MetaCyc_GHK8_1015_MONOMER | -
RXN-13873 | cyclic ADP-ribose: C15H20N5O13P2 + H2O <=> ADP-D-ribose + H(+) | intracellular | - | - | -
MNXR22364_i | 2 H(+) + NADH(2-) + 3-oxo-24-ethyl-cholest-4-en-26-oate <=> 3-oxo-24-ethyl-26-al-cholest-4-ene + H2O + NAD(+) | intracellular | 1.2.1.- | - | -
MNXR22914_i | H(+) + NADH(2-) + 3-methylthiopropanal <=> 3-methylthiopropanol + NAD(+) | intracellular | 1.1.1.1 | MetaCyc_GHK8_125_MONOMER or MetaCyc_GHK8_236_MONOMER or MetaCyc_GHK8_557_MONOMER or MetaCyc_GHK8_566_MONOMER or MetaCyc_GHK8_639_MONOMER or MetaCyc_GHK8_661_MONOMER or MetaCyc_GHK8_726_MONOMER or MetaCyc_GHK8_741_MONOMER or MetaCyc_GHK8_1193_MONOMER or MetaCyc_GHK8_1226_MONOMER or MetaCyc_GHK8_1498_MONOMER or MetaCyc_GHK8_1606_MONOMER or MetaCyc_GHK8_1986_MONOMER or MetaCyc_GHK8_2145_MONOMER or MetaCyc_GHK8_2351_MONOMER or MetaCyc_GHK8_2475_MONOMER or MetaCyc_GHK8_2799_MONOMER or MetaCyc_GHK8_3184_MONOMER or MetaCyc_GHK8_3379_MONOMER or MetaCyc_GHK8_3515_MONOMER or MetaCyc_GHK8_3728_MONOMER or MetaCyc_GHK8_4140_MONOMER or MetaCyc_GHK8_4152_MONOMER or MetaCyc_GHK8_4327_MONOMER or MetaCyc_GHK8_4508_MONOMER or MetaCyc_GHK8_4553_MONOMER or MetaCyc_GHK8_4567_MONOMER or MetaCyc_GHK8_4638_MONOMER or MetaCyc_GHK8_4676_MONOMER or MetaCyc_GHK8_5001_MONOMER or MetaCyc_GHK8_5047_MONOMER or MetaCyc_GHK8_5207_MONOMER | -
MNXR26379_i | 2 H(+) + NADH(2-) + urate <=> 9H-xanthine + H2O + NAD(+) | intracellular | 1.17.1.4 | - | -
MNXR8926_i: Secondary_alcohol:NAD+ oxidoreductase | H(+) + NADH(2-) + ketone <=> a secondary alcohol + NAD(+) | intracellular | 1.1.1.1, 1.1.1.- | MetaCyc_GHK8_125_MONOMER or MetaCyc_GHK8_236_MONOMER or MetaCyc_GHK8_557_MONOMER or MetaCyc_GHK8_566_MONOMER or MetaCyc_GHK8_639_MONOMER or MetaCyc_GHK8_661_MONOMER or MetaCyc_GHK8_726_MONOMER or MetaCyc_GHK8_741_MONOMER or MetaCyc_GHK8_1193_MONOMER or MetaCyc_GHK8_1226_MONOMER or MetaCyc_GHK8_1498_MONOMER or MetaCyc_GHK8_1606_MONOMER or MetaCyc_GHK8_1986_MONOMER or MetaCyc_GHK8_2145_MONOMER or MetaCyc_GHK8_2351_MONOMER or MetaCyc_GHK8_2475_MONOMER or MetaCyc_GHK8_2799_MONOMER or MetaCyc_GHK8_3184_MONOMER or MetaCyc_GHK8_3379_MONOMER or MetaCyc_GHK8_3515_MONOMER or MetaCyc_GHK8_3728_MONOMER or MetaCyc_GHK8_4140_MONOMER or MetaCyc_GHK8_4152_MONOMER or MetaCyc_GHK8_4327_MONOMER or MetaCyc_GHK8_4508_MONOMER or MetaCyc_GHK8_4553_MONOMER or MetaCyc_GHK8_4567_MONOMER or MetaCyc_GHK8_4638_MONOMER or MetaCyc_GHK8_4676_MONOMER or MetaCyc_GHK8_5001_MONOMER or MetaCyc_GHK8_5047_MONOMER or MetaCyc_GHK8_5207_MONOMER | -
MNXR63996_i | 2 H(+) + NADH(2-) + actinorhodin intermediate + dioxygen + flavin mononucleotide <=> actinorhodin + FMNH2 + NAD(+) | intracellular | - | - | -
MNXR55404_i | H(+) + H2O + glycolaldehyde + flavin mononucleotide + HSO(3)(-) <=> 2-hydroxyethane-1-sulfonate + FMNH2 + dioxygen | intracellular | 1.14.14.5 | MetaCyc_GHK8_5189_MONOMER | -
MNXR55407_i | H(+) + butanal + H2O + flavin mononucleotide + HSO(3)(-) <=> FMNH2 + dioxygen + butane-1-sulfonate | intracellular | 1.14.14.5 | - | -
MNXR19333_i | nitroethane + dioxygen <=> nitrite + acetaldehyde + MNXM9214_i | intracellular | 1.13.12.16 | MetaCyc_GHK8_37_MONOMER or MetaCyc_GHK8_1230_MONOMER or MetaCyc_GHK8_1499_MONOMER or MetaCyc_GHK8_1556_MONOMER or MetaCyc_GHK8_2149_MONOMER or MetaCyc_GHK8_3322_MONOMER or MetaCyc_GHK8_5209_MONOMER | -
MNXR1047_i | 2 H2O + acetaldehyde <=> hydrogen peroxide + ethanol | intracellular | 1.11.1.6 | MetaCyc_GHK8_1318_MONOMER or MetaCyc_GHK8_3482_MONOMER or MetaCyc_GHK8_3487_MONOMER | -
MNXR8202_i: fluoroacetaldehyde:L-threonine aldehydetransferase | 4-fluoro-L-threonine zwitterion + acetaldehyde <=> L-threonine zwitterion + fluoroacetaldehyde | intracellular | 2.2.1.8 | - | -
MNXR8037_i: fluoroacetaldehyde:NAD+ oxidoreductase | H2O + fluoroacetaldehyde + NAD(+) <=> 2 H(+) + NADH(2-) + fluoroacetate | intracellular | 1.2.1.69 | - | -
MNXR21100_i | H(+) + NADH(2-) + 3-methoxy-4-hydroxyphenylglycolaldehyde <=> 3-methoxy-4-hydroxyphenylglycol + NAD(+) | intracellular | 1.1.1.1 | MetaCyc_GHK8_125_MONOMER or MetaCyc_GHK8_236_MONOMER or MetaCyc_GHK8_557_MONOMER or MetaCyc_GHK8_566_MONOMER or MetaCyc_GHK8_639_MONOMER or MetaCyc_GHK8_661_MONOMER or MetaCyc_GHK8_726_MONOMER or MetaCyc_GHK8_741_MONOMER or MetaCyc_GHK8_1193_MONOMER or MetaCyc_GHK8_1226_MONOMER or MetaCyc_GHK8_1498_MONOMER or MetaCyc_GHK8_1606_MONOMER or MetaCyc_GHK8_1986_MONOMER or MetaCyc_GHK8_2145_MONOMER or MetaCyc_GHK8_2351_MONOMER or MetaCyc_GHK8_2475_MONOMER or MetaCyc_GHK8_2799_MONOMER or MetaCyc_GHK8_3184_MONOMER or MetaCyc_GHK8_3379_MONOMER or MetaCyc_GHK8_3515_MONOMER or MetaCyc_GHK8_3728_MONOMER or MetaCyc_GHK8_4140_MONOMER or MetaCyc_GHK8_4152_MONOMER or MetaCyc_GHK8_4327_MONOMER or MetaCyc_GHK8_4508_MONOMER or MetaCyc_GHK8_4553_MONOMER or MetaCyc_GHK8_4567_MONOMER or MetaCyc_GHK8_4638_MONOMER or MetaCyc_GHK8_4676_MONOMER or MetaCyc_GHK8_5001_MONOMER or MetaCyc_GHK8_5047_MONOMER or MetaCyc_GHK8_5207_MONOMER | -
RXN66-478 | phytol + NAD(+) <=> phytenal: C20H38O + NADH(2-) + H(+) | intracellular | - | MetaCyc_GHK8_125_MONOMER or MetaCyc_GHK8_236_MONOMER or MetaCyc_GHK8_557_MONOMER or MetaCyc_GHK8_566_MONOMER or MetaCyc_GHK8_639_MONOMER or MetaCyc_GHK8_661_MONOMER or MetaCyc_GHK8_726_MONOMER or MetaCyc_GHK8_741_MONOMER or MetaCyc_GHK8_1193_MONOMER or MetaCyc_GHK8_1226_MONOMER or MetaCyc_GHK8_1498_MONOMER or MetaCyc_GHK8_1606_MONOMER or MetaCyc_GHK8_1986_MONOMER or MetaCyc_GHK8_2145_MONOMER or MetaCyc_GHK8_2351_MONOMER or MetaCyc_GHK8_2475_MONOMER or MetaCyc_GHK8_2799_MONOMER or MetaCyc_GHK8_3184_MONOMER or MetaCyc_GHK8_3379_MONOMER or MetaCyc_GHK8_3515_MONOMER or MetaCyc_GHK8_3728_MONOMER or MetaCyc_GHK8_4140_MONOMER or MetaCyc_GHK8_4152_MONOMER or MetaCyc_GHK8_4327_MONOMER or MetaCyc_GHK8_4508_MONOMER or MetaCyc_GHK8_4553_MONOMER or MetaCyc_GHK8_4567_MONOMER or MetaCyc_GHK8_4638_MONOMER or MetaCyc_GHK8_4676_MONOMER or MetaCyc_GHK8_5001_MONOMER or MetaCyc_GHK8_5047_MONOMER or MetaCyc_GHK8_5207_MONOMER | -
MNXR16261_i: 3-Methylbutanol:NAD(P) oxidoreductase | H(+) + NADH(2-) + 3-methylbutanal <=> isoamylol + NAD(+) | intracellular | 1.1.1.1, 1.1.1.265 | MetaCyc_GHK8_125_MONOMER or MetaCyc_GHK8_236_MONOMER or MetaCyc_GHK8_557_MONOMER or MetaCyc_GHK8_566_MONOMER or MetaCyc_GHK8_639_MONOMER or MetaCyc_GHK8_661_MONOMER or MetaCyc_GHK8_726_MONOMER or MetaCyc_GHK8_741_MONOMER or MetaCyc_GHK8_1193_MONOMER or MetaCyc_GHK8_1226_MONOMER or MetaCyc_GHK8_1498_MONOMER or MetaCyc_GHK8_1606_MONOMER or MetaCyc_GHK8_1986_MONOMER or MetaCyc_GHK8_2145_MONOMER or MetaCyc_GHK8_2351_MONOMER or MetaCyc_GHK8_2475_MONOMER or MetaCyc_GHK8_2799_MONOMER or MetaCyc_GHK8_3184_MONOMER or MetaCyc_GHK8_3379_MONOMER or MetaCyc_GHK8_3515_MONOMER or MetaCyc_GHK8_3728_MONOMER or MetaCyc_GHK8_4140_MONOMER or MetaCyc_GHK8_4152_MONOMER or MetaCyc_GHK8_4327_MONOMER or MetaCyc_GHK8_4508_MONOMER or MetaCyc_GHK8_4553_MONOMER or MetaCyc_GHK8_4567_MONOMER or MetaCyc_GHK8_4638_MONOMER or MetaCyc_GHK8_4676_MONOMER or MetaCyc_GHK8_5001_MONOMER or MetaCyc_GHK8_5047_MONOMER or MetaCyc_GHK8_5207_MONOMER | -
MNXR22689_i | H(+) + NADH(2-) + 3-indoleglycolaldehyde <=> NAD(+) + indole-3-glycol | intracellular | 1.1.1.1 | MetaCyc_GHK8_125_MONOMER or MetaCyc_GHK8_236_MONOMER or MetaCyc_GHK8_557_MONOMER or MetaCyc_GHK8_566_MONOMER or MetaCyc_GHK8_639_MONOMER or MetaCyc_GHK8_661_MONOMER or MetaCyc_GHK8_726_MONOMER or MetaCyc_GHK8_741_MONOMER or MetaCyc_GHK8_1193_MONOMER or MetaCyc_GHK8_1226_MONOMER or MetaCyc_GHK8_1498_MONOMER or MetaCyc_GHK8_1606_MONOMER or MetaCyc_GHK8_1986_MONOMER or MetaCyc_GHK8_2145_MONOMER or MetaCyc_GHK8_2351_MONOMER or MetaCyc_GHK8_2475_MONOMER or MetaCyc_GHK8_2799_MONOMER or MetaCyc_GHK8_3184_MONOMER or MetaCyc_GHK8_3379_MONOMER or MetaCyc_GHK8_3515_MONOMER or MetaCyc_GHK8_3728_MONOMER or MetaCyc_GHK8_4140_MONOMER or MetaCyc_GHK8_4152_MONOMER or MetaCyc_GHK8_4327_MONOMER or MetaCyc_GHK8_4508_MONOMER or MetaCyc_GHK8_4553_MONOMER or MetaCyc_GHK8_4567_MONOMER or MetaCyc_GHK8_4638_MONOMER or MetaCyc_GHK8_4676_MONOMER or MetaCyc_GHK8_5001_MONOMER or MetaCyc_GHK8_5047_MONOMER or MetaCyc_GHK8_5207_MONOMER | -
MNXR22908_i | H(+) + NADH(2-) + 2-methylbutanal <=> 2-methylbutan-1-ol + NAD(+) | intracellular | 1.1.1.1 | MetaCyc_GHK8_125_MONOMER or MetaCyc_GHK8_236_MONOMER or MetaCyc_GHK8_557_MONOMER or MetaCyc_GHK8_566_MONOMER or MetaCyc_GHK8_639_MONOMER or MetaCyc_GHK8_661_MONOMER or MetaCyc_GHK8_726_MONOMER or MetaCyc_GHK8_741_MONOMER or MetaCyc_GHK8_1193_MONOMER or MetaCyc_GHK8_1226_MONOMER or MetaCyc_GHK8_1498_MONOMER or MetaCyc_GHK8_1606_MONOMER or MetaCyc_GHK8_1986_MONOMER or MetaCyc_GHK8_2145_MONOMER or MetaCyc_GHK8_2351_MONOMER or MetaCyc_GHK8_2475_MONOMER or MetaCyc_GHK8_2799_MONOMER or MetaCyc_GHK8_3184_MONOMER or MetaCyc_GHK8_3379_MONOMER or MetaCyc_GHK8_3515_MONOMER or MetaCyc_GHK8_3728_MONOMER or MetaCyc_GHK8_4140_MONOMER or MetaCyc_GHK8_4152_MONOMER or MetaCyc_GHK8_4327_MONOMER or MetaCyc_GHK8_4508_MONOMER or MetaCyc_GHK8_4553_MONOMER or MetaCyc_GHK8_4567_MONOMER or MetaCyc_GHK8_4638_MONOMER or MetaCyc_GHK8_4676_MONOMER or MetaCyc_GHK8_5001_MONOMER or MetaCyc_GHK8_5047_MONOMER or MetaCyc_GHK8_5207_MONOMER | -
MNXR61365_i: RXN-11081.c.metaexp.NAD_NADH | H(+) + NADH(2-) + trans,octacis-decaprenylphospho-beta-D-erythro-pentofuranosid-2-ulose <=> NAD(+) + trans,octacis-decaprenylphospho-beta-D-arabinofuranose | intracellular | 1.1.1.333 | MetaCyc_GHK8_1181_MONOMER | -
MNXR62295_i | mycobacterial arabinogalactan containing α(1->3) arabinofuran linkages + 31 trans,octacis-decaprenylphospho-beta-D-arabinofuranose <=> mycobacterial arabinogalactan containing extended α(1->3) arabinofuran linkages + 31 trans,octacis-decaprenyl phosphate | intracellular | - | - | -
MNXR62294_i | mycobacterial arabinogalactan containing α(1->3) and β(1->2) arabinofuran linkages + 6 trans,octacis-decaprenyl phosphate <=> mycobacterial arabinogalactan containing extended α(1->3) arabinofuran linkages + 6 trans,octacis-decaprenylphospho-beta-D-arabinofuranose | intracellular | - | MetaCyc_GHK8_1167_MONOMER | -
MNXR62293_i | mycobacterial arabinogalactan containing α(1->3) arabinofuran linkages + 3 trans,octacis-decaprenyl phosphate <=> mycobacterial arabinogalactan containing linear arabinofuran + 3 trans,octacis-decaprenylphospho-beta-D-arabinofuranose | intracellular | 2.4.2.47 | MetaCyc_GHK8_3961_MONOMER | -
MNXR62288_i | 51 H(+) + mycobacterial arabinogalactan containing linear arabinofuran + 51 trans,octacis-decaprenyl phosphate <=> mycobacterial arabinogalactan primed with arabinofuran + 51 trans,octacis-decaprenylphospho-beta-D-arabinofuranose | intracellular | - | - | -
MNXR62292_i | 6 H(+) + mycobacterial arabinogalactan primed with arabinofuran + 3 trans,octacis-decaprenyl phosphate <=> [β-D-galactofuranosyl-(1→5)-β-D-galactofuranosyl-(1→6)]14-β-D-galactofuranosyl-(1→5)-β-D-galactofuranosyl-(1→4)--L-rhamnopyranosyl-(1→3)-N-acetyl-α-D-glucosaminyl-diphospho-trans,octacis-decaprenol + 3 trans,octacis-decaprenylphospho-beta-D-arabinofuranose | intracellular | 2.4.2.46 | MetaCyc_GHK8_1180_MONOMER | -
MNXR62286_i | 28 H(+) + [β-D-galactofuranosyl-(1→5)-β-D-galactofuranosyl-(1→6)]14-β-D-galactofuranosyl-(1→5)-β-D-galactofuranosyl-(1→4)--L-rhamnopyranosyl-(1→3)-N-acetyl-α-D-glucosaminyl-diphospho-trans,octacis-decaprenol + 28 UDP <=> 28 UDP-alpha-D-galactofuranose + β-D-galactofuranosyl-(1→5)-β-D-galactofuranosyl-(1→4)-α-L-rhamnopyranosyl-(1→3)-N-acetyl-α-D-glucosaminyl-diphospho-trans,octacis-decaprenol | intracellular | 2.4.1.288 | MetaCyc_GHK8_1164_MONOMER | -
MNXR62285_i | H(+) + UDP + β-D-galactofuranosyl-(1→5)-β-D-galactofuranosyl-(1→4)-α-L-rhamnopyranosyl-(1→3)-N-acetyl-α-D-glucosaminyl-diphospho-trans,octacis-decaprenol <=> β-D-galactofuranosyl-(1→4)-α-L-rhamnopyranosyl-(1→3)-N-acetyl-α-D-glucosaminyl-diphospho-trans,octacis-decaprenol + UDP-alpha-D-galactofuranose | intracellular | 2.4.1.- | MetaCyc_GHK8_1189_MONOMER | -
MNXR62284_i | H(+) + β-D-galactofuranosyl-(1→4)-α-L-rhamnopyranosyl-(1→3)-N-acetyl-α-D-glucosaminyl-diphospho-trans,octacis-decaprenol + UDP <=> α-L-rhamnopyranosyl-(1→3)-N-acetyl-α-D-glucosaminyl-diphospho-trans,octacis-decaprenol + UDP-alpha-D-galactofuranose | intracellular | 2.4.1.- | MetaCyc_GHK8_1189_MONOMER | -
MNXR62283_i | H(+) + α-L-rhamnopyranosyl-(1→3)-N-acetyl-α-D-glucosaminyl-diphospho-trans,octacis-decaprenol + dTDP <=> N-acetyl-alpha-D-glucosaminyl-1-diphospho-trans,octacis-decaprenol + dTDP-6-deoxy-beta-L-mannose | intracellular | 2.4.1.- | MetaCyc_GHK8_4786_MONOMER | -
MNXR61387_i: UDP-N-acetyl-alpha-D-glucosamine:trans,octacis-decaprenyl-phosphate N-acetylglucosaminephosphotransferase | trans,octacis-decaprenyl phosphate + UDP-N-acetyl-alpha-D-glucosamine(2-) <=> N-acetyl-alpha-D-glucosaminyl-1-diphospho-trans,octacis-decaprenol + UMP(2-) | intracellular | 2.7.8.35 | MetaCyc_GHK8_2332_MONOMER | -
MNXR61617_i | UMP(2-) + α-D-galactosyl-diphosphoundecaprenol <=> ditrans,octacis-undecaprenyl phosphate + UDP-alpha-D-galactose | intracellular | 2.7.8.6 | MetaCyc_GHK8_4806_MONOMER | -
MNXR37391_i | ditrans,octacis-undecaprenyl phosphate + UDP-N-acetylmuramoyl-L-alanyl-γ-D-glutamyl-L-lysyl-D-alanine <=> N-acetylmuramoyl-L-alanyl-γ-D-glutamyl-L-lysyl- D-alanyl-diphosphoundecaprenol + UMP(2-) | intracellular | 2.7.8.13 | MetaCyc_GHK8_3020_MONOMER | -
MNXR62354_i | H(+) + N-acetylmuramoyl-L-alanyl-D-glutamyl-L-lysyl-D-alanine-diphosphoundecaprenyl-N-acetylglucosamine + UDP <=> N-acetylmuramoyl-L-alanyl-γ-D-glutamyl-L-lysyl- D-alanyl-diphosphoundecaprenol + UDP-N-acetyl-alpha-D-glucosamine(2-) | intracellular | 2.4.1.227 | MetaCyc_GHK8_3023_MONOMER | -
MNXR62270_i | H(+) + N-acetylglucosamine--N-acetylmuramyl-(pentapeptide) pyrophosphoryl-decaprenol + UDP <=> N-acetylmuramoyl-pentapeptide-diphospho-decaprenol + UDP-N-acetyl-alpha-D-glucosamine(2-) | intracellular | 2.4.1.227 | MetaCyc_GHK8_3023_MONOMER | -
MNXR62269_i | UDP-N-acetylmuramoyl-L-alanyl-D-glutamyl-6-carboxy-L-lysyl-D-alanyl-D-alanine + trans,octacis-decaprenyl phosphate <=> N-acetylmuramoyl-pentapeptide-diphospho-decaprenol + UMP(2-) | intracellular | 2.7.8.- | MetaCyc_GHK8_3020_MONOMER | -
MNXR36198_i | UDP-N-acetylmuramoyl-L-alanyl-gamma-D-glutamyl-L-lysyl-D-alanyl-D-alanine(3-) + ditrans,octacis-undecaprenyl phosphate <=> undecaprenyldiphosphonato-N-acetylmuramoyl-L-alanyl-D-gamma-glutamyl-L-lysyl-D-alanyl-D-alanine + UMP(2-) | intracellular | 2.7.8.13 | MetaCyc_GHK8_3020_MONOMER | -
MNXR61348_i: RXN-11078.c | H(+) + trans,octacis-decaprenyl phosphate + 5-phosphoribosyl diphosphate <=> diphosphate(3-) + trans,octacis-decaprenylphospho-beta-D-ribofuranose 5-phosphate | intracellular | 2.4.2.45 | MetaCyc_GHK8_1166_MONOMER | -
MNXR62287_i | trans,octacis-decaprenylphospho-beta-D-ribofuranose + phosphate <=> trans,octacis-decaprenylphospho-beta-D-ribofuranose 5-phosphate + H2O | intracellular | - | - | -
MNXR61858_i | diphosphate(3-) + AMP + a 2,3,4-saturated fatty acyl CoA <=> CoA + ATP + a 2,3,4-saturated fatty acid | intracellular | 6.2.1.3 | MetaCyc_GHK8_3330_MONOMER | -
MNXR64197_i | H2O + a 2,3,4-saturated fatty acyl CoA <=> H(+) + CoA + a 2,3,4-saturated fatty acid | intracellular | 3.1.2.2 | MetaCyc_GHK8_3873_MONOMER | -
MNXR64144_i | H2O + fatty aldehyde + NAD(+) <=> 2 H(+) + NADH(2-) + a 2,3,4-saturated fatty acid | intracellular | 1.2.1.- | - | -
MNXR61443_i | H(+) + NADH(2-) + 2-methylacetoacetyl-CoA(4-) <=> 2-methyl-3-hydroxybutyryl-CoA + NAD(+) | intracellular | 1.1.1.178 | MetaCyc_GHK8_2148_MONOMER | -
MNXR64201_i | H2O + 2-methylbut-2-enoyl-CoA <=> 2-methyl-3-hydroxybutyryl-CoA | intracellular | 4.2.1.17 | MetaCyc_GHK8_449_MONOMER or MetaCyc_GHK8_2138_MONOMER or MetaCyc_GHK8_2421_MONOMER or MetaCyc_GHK8_2448_MONOMER or MetaCyc_GHK8_2470_MONOMER or MetaCyc_GHK8_2548_MONOMER or MetaCyc_GHK8_2937_MONOMER or MetaCyc_GHK8_3168_MONOMER or MetaCyc_GHK8_3361_MONOMER or MetaCyc_GHK8_4405_MONOMER or MetaCyc_GHK8_4407_MONOMER or MetaCyc_GHK8_4408_MONOMER or MetaCyc_GHK8_4409_MONOMER or MetaCyc_GHK8_4646_MONOMER or MetaCyc_GHK8_4868_MONOMER or MetaCyc_GHK8_1198_MONOMER or MetaCyc_GHK8_1502_MONOMER or MetaCyc_GHK8_1554_MONOMER or MetaCyc_GHK8_1580_MONOMER or MetaCyc_GHK8_1772_MONOMER or MetaCyc_GHK8_1898_MONOMER or MetaCyc_GHK8_2057_MONOMER or MetaCyc_GHK8_2058_MONOMER or MetaCyc_GHK8_2146_MONOMER or MetaCyc_GHK8_2459_MONOMER or MetaCyc_GHK8_2585_MONOMER or MetaCyc_GHK8_3711_MONOMER or MetaCyc_GHK8_4080_MONOMER or MetaCyc_GHK8_4318_MONOMER or MetaCyc_GHK8_4399_MONOMER or MetaCyc_GHK8_4402_MONOMER or MetaCyc_GHK8_4545_MONOMER or MetaCyc_GHK8_5134_MONOMER or MetaCyc_GHK8_5178_MONOMER | -
MNXR32040_i: (S)-3-methyl-2-oxopentanoate:NAD+ 2-oxidoreductase (CoA-methylbutanoylating) | CoA + (S)-3-methyl-2-oxovalerate + NAD(+) <=> NADH(2-) + CO(2) + 2-methylbutanoyl-CoA | intracellular | 1.2.1.-, 1.2.1.25 | MetaCyc_GHK8_114_MONOMER | -
MNXR37192_i | 2-methylbutanoyl-CoA + an [apo BCAA dehydrogenase E2 protein] N6-dihydrolipoyl-L-lysine <=> [lipoamide acyltransferase] N6-S-[2-methylbutanoyl]dihydrolipoyl-L-lysine + CoA | intracellular | 2.3.1.168 | - | -
MNXR20554_i | (S)-3-methyl-2-oxovalerate + an [apo BCAA dehydrogenase E2 protein] N6-lipoyl-L-lysine <=> [lipoamide acyltransferase] N6-S-[2-methylbutanoyl]dihydrolipoyl-L-lysine + CO(2) | intracellular | 1.2.4.4 | - | -
MNXR8401_i: 3-(indol-3-yl)pyruvate:ferredoxin oxidoreductase (decarboxylating,CoA-indole-acetylating) | CO(2) + reduced ferredoxin + indol-3-ylacetyl-CoA(4-) <=> CoA + oxidized ferredoxin + 3-(indol-3-yl)pyruvate | intracellular | 1.2.7.8 | MetaCyc_GHK8_4482_MONOMER | -
MNXR61480_i | CO(2) + 2 reduced ferredoxin + succinyl-CoA <=> CoA + 2 oxidized ferredoxin + 2-oxoglutarate | intracellular | 1.2.7.3 | MetaCyc_GHK8_2648_MONOMER | -
MNXR4258_i: phytanoyl-CoA, 2-oxoglutarate:oxygen oxidoreductase (2-hydroxylating) | CO(2) + succinate(2-) + 2-hydroxyphytanoyl-CoA(4-) <=> 2-oxoglutarate + dioxygen + phytanoyl-CoA(4-) | intracellular | 1.14.11.18 | MetaCyc_GHK8_2645_MONOMER | -
MNXR64142_i | CO(2) + succinate(2-) + a 2-hydroxy-3-methyl-branched 2,3,4-saturated fatty acyl-CoA <=> 2-oxoglutarate + dioxygen + a 3-methyl-branched 2,3,4-saturated fatty acyl-CoA | intracellular | 1.14.11.- | MetaCyc_GHK8_2645_MONOMER | -
MNXR4004_i: 2-Oxoglutarate carboxy-lyase | H(+) + 2-oxoglutarate <=> CO(2) + 4-oxobutanoate | intracellular | 4.1.1.71 | MetaCyc_GHK8_5317_MONOMER | -
MNXR20389_i | glycine + a [glycine-cleavage complex H protein] N6-lipoyl-L-lysine <=> a [glycine-cleavage complex H protein] N6-aminomethyldihydrolipoyl-L-lysine + CO(2) | intracellular | 1.4.4.2 | MetaCyc_GHK8_3434_MONOMER | -
MNXR20390_i | a [glycine-cleavage complex H protein] N6-aminomethyldihydrolipoyl-L-lysine + (6S)-5,6,7,8-tetrahydrofolate <=> a [glycine-cleavage complex H protein] N6-dihydrolipoyl-L-lysine + NH4(+) + (6R)-5,10-methylenetetrahydrofolate | intracellular | 2.1.2.10 | MetaCyc_GHK8_1651_MONOMER or MetaCyc_GHK8_2974_MONOMER or MetaCyc_GHK8_5187_MONOMER | -
MNXR23378_i | H(+) + NADH(2-) + a [glycine-cleavage complex H protein] N6-lipoyl-L-lysine <=> a [glycine-cleavage complex H protein] N6-dihydrolipoyl-L-lysine + NAD(+) | intracellular | 1.8.1.4 | - | -
MNXR21032_i | H(+) + NADH(2-) + (5-hydroxyindol-3-yl)acetaldehyde <=> NAD(+) + 5-hydroxytryptophol | intracellular | 1.1.1.1 | MetaCyc_GHK8_125_MONOMER or MetaCyc_GHK8_236_MONOMER or MetaCyc_GHK8_557_MONOMER or MetaCyc_GHK8_566_MONOMER or MetaCyc_GHK8_639_MONOMER or MetaCyc_GHK8_661_MONOMER or MetaCyc_GHK8_726_MONOMER or MetaCyc_GHK8_741_MONOMER or MetaCyc_GHK8_1193_MONOMER or MetaCyc_GHK8_1226_MONOMER or MetaCyc_GHK8_1498_MONOMER or MetaCyc_GHK8_1606_MONOMER or MetaCyc_GHK8_1986_MONOMER or MetaCyc_GHK8_2145_MONOMER or MetaCyc_GHK8_2351_MONOMER or MetaCyc_GHK8_2475_MONOMER or MetaCyc_GHK8_2799_MONOMER or MetaCyc_GHK8_3184_MONOMER or MetaCyc_GHK8_3379_MONOMER or MetaCyc_GHK8_3515_MONOMER or MetaCyc_GHK8_3728_MONOMER or MetaCyc_GHK8_4140_MONOMER or MetaCyc_GHK8_4152_MONOMER or MetaCyc_GHK8_4327_MONOMER or MetaCyc_GHK8_4508_MONOMER or MetaCyc_GHK8_4553_MONOMER or MetaCyc_GHK8_4567_MONOMER or MetaCyc_GHK8_4638_MONOMER or MetaCyc_GHK8_4676_MONOMER or MetaCyc_GHK8_5001_MONOMER or MetaCyc_GHK8_5047_MONOMER or MetaCyc_GHK8_5207_MONOMER | -
MNXR61460_i | H(+) + NADH(2-) + bicarbonate + propanoyl-CoA <=> CoA + H2O + 2-methyl-3-oxopropanoate + NAD(+) | intracellular | 1.2.1.27 | MetaCyc_GHK8_358_MONOMER or MetaCyc_GHK8_5060_MONOMER | -
MNXR62331_i | H(+) + NADH(2-) + bicarbonate + propanoyl-CoA <=> CoA + H2O + NAD(+) + (S)-methylmalonate semialdehyde | intracellular | 1.2.1.27 | - | -
RXN-14056 | (R)-methylmalonate-semialdehyde <=> (S)-methylmalonate semialdehyde | intracellular | - | - | -
MNXR22552_i | NADH(2-) + CO(2) + D-ribulose 5-phosphate(2-) <=> 6-phosphonatooxy-D-gluconate + NAD(+) | intracellular | 1.1.1.- | - | -
MNXR62675_i | H(+) + NADH(2-) + propanoyl-CoA <=> CoA + NAD(+) + propanal | intracellular | 1.2.1.- | MetaCyc_GHK8_1533_MONOMER | -
MNXR61938_i | DNA + NAD(+) + (deoxynucleotides)(m) <=> AMP + beta-nicotinamide D-ribonucleotide + (deoxynucleotides)(m) | intracellular | 6.5.1.2 | MetaCyc_GHK8_4296_MONOMER | -
MNXR61937_i | diphosphate(3-) + AMP + deoxyribonucleotide <=> deoxyribonucleotide + ATP + (deoxynucleotides)(m) | intracellular | 6.5.1.1 | MetaCyc_GHK8_1262_MONOMER or MetaCyc_GHK8_1281_MONOMER or MetaCyc_GHK8_1846_MONOMER or MetaCyc_GHK8_4369_MONOMER | -